One subsystem of Rectum.out.p_ctg.gfa.seq.fa.len.linear.fa.bin.721 (ParkinsonLab/ChickenGIT_modeling), a genome-scale metabolic model of an organism or community that the file does not name: 18 reactions and 5 genes.

1. Adenosine:phosphate alpha-D-ribosyltransferase, EC 2.4.2.1
   Phosphate + Adenosine <=> Adenine + Ribose 1-phosphate  (cytosol)
   Genes: sequence_2_1140465_1139665 or sequence_2_1165439_1164750

2. AMP:diphosphate phospho-D-ribosyltransferase, EC 2.4.2.8
   PRPP + Adenine => H+ + AMP + PPi  (cytosol)
   Genes: sequence_1_144624_144088

3. Deoxyadenosine:orthophosphate ribosyltransferase, EC 2.4.2.1
   Phosphate + Deoxyadenosine <=> Adenine + deoxyribose-1-phosphate  (cytosol)
   Genes: sequence_2_1140465_1139665 or sequence_2_1165439_1164750

4. Deoxyguanosine:orthophosphate ribosyltransferase, EC 2.4.2.2, 2.4.2.4
   Phosphate + Deoxyguanosine <=> Guanine + deoxyribose-1-phosphate  (cytosol)
   Genes: sequence_2_1140465_1139665 or sequence_2_1165439_1164750 or sequence_2_1283776_1282580

5. GMP:diphosphate 5-phospho-alpha-D-ribosyltransferase, EC 2.4.2.22
   PRPP + Guanine => H+ + PPi + GMP  (cytosol)
   Genes: sequence_1_144624_144088 or sequence_2_808589_809161

6. guanosine:phosphate alpha-D-ribosyltransferase, EC 2.4.2.1
   Phosphate + Guanosine <=> Ribose 1-phosphate + Guanine  (cytosol)
   Genes: sequence_2_1140465_1139665 or sequence_2_1165439_1164750

7. inosine:phosphate alpha-D-ribosyltransferase, EC 2.4.2.1
   Phosphate + Inosine <=> Ribose 1-phosphate + HYXN  (cytosol)
   Genes: sequence_2_1140465_1139665 or sequence_2_1165439_1164750

8. IMP:diphosphate phospho-D-ribosyltransferase, EC 2.4.2.8
   PRPP + HYXN => H+ + PPi + IMP  (cytosol)
   Genes: sequence_1_144624_144088

9. Deoxyinosine:orthophosphate ribosyltransferase, EC 2.4.2.2, 2.4.2.4
   Phosphate + Deoxyinosine <=> HYXN + deoxyribose-1-phosphate  (cytosol)
   Genes: sequence_2_1140465_1139665 or sequence_2_1165439_1164750 or sequence_2_1283776_1282580

10. deoxyuridine:orthophosphate 2-deoxy-D-ribosyltransferase, EC 2.4.2.2, 2.4.2.4
   Phosphate + Deoxyuridine <=> Uracil + deoxyribose-1-phosphate  (cytosol)
   Genes: sequence_2_1140465_1139665 or sequence_2_1165439_1164750 or sequence_2_1283776_1282580

11. purine-nucleoside:phosphate ribosyltransferase, EC 2.4.2.1
   Phosphate + Nebularine <=> Ribose 1-phosphate + Purine  (cytosol)
   Genes: sequence_2_1140465_1139665 or sequence_2_1165439_1164750

12. N-Ribosylnicotinamide:orthophosphate ribosyltransferase, EC 2.4.2.1
   Phosphate + N-Ribosylnicotinamide => H+ + Ribose 1-phosphate + Nicotinamide  (cytosol)
   Genes: sequence_2_1140465_1139665 or sequence_2_1165439_1164750

13. Nicotinate D-ribonucleoside:orthophosphate ribosyltransferase, EC 2.4.2.1
   Phosphate + Nicotinate D-ribonucleoside => H+ + Ribose 1-phosphate + Niacin  (cytosol)
   Genes: sequence_2_1140465_1139665 or sequence_2_1165439_1164750

14. Xanthosine:orthophosphate ribosyltransferase, EC 2.4.2.1
   Phosphate + Xanthosine => Ribose 1-phosphate + XAN  (cytosol)
   Genes: sequence_2_1140465_1139665 or sequence_2_1165439_1164750

15. XMP:pyrophosphate phosphoribosyltransferase, EC 2.4.2.22
   PRPP + XAN => H+ + PPi + XMP  (cytosol)
   Genes: sequence_1_144624_144088 or sequence_2_808589_809161

16. 6-thioinosine 5'-monophosphate:diphosphate phospho-D-ribosyltransferase, EC 2.4.2.8
   PRPP + Mercaptopurine <=> PPi + 6-Thioinosine 5'-monophosphate  (cytosol)
   Genes: sequence_1_144624_144088

17. 6-methylthiopurine 5'-monophosphate ribonucleotide:diphosphate phospho-D-ribosyltransferase, EC 2.4.2.8
   PRPP + 6-Methylmercaptopurine => PPi + 6-Methylthioinosine-5'-monophosphate  (cytosol)
   Genes: sequence_1_144624_144088

18. 6-thioguanosine monophosphate:diphosphate phospho-D-ribosyltransferase, EC 2.4.2.8
   PRPP + Thioguanine <=> PPi + 6-Thioguanosine monophosphate  (cytosol)
   Genes: sequence_1_144624_144088

Genes: sequence_1_144624_144088, sequence_2_808589_809161, sequence_2_1140465_1139665, sequence_2_1165439_1164750, sequence_2_1283776_1282580

Subsystem: guanine and guanosine salvage